Metabolic pathways - Cyanobacterium endosymbiont of Epithemia clementina (part 4 of 4)
KEGG pathway ceec01100
Organism: Cyanobacterium endosymbiont of Epithemia clementina (Prokaryotes > Bacteria > Cyanobacteriota > unclassified Cyanobacteria)
Derived from the reference map by orthology, which does not show that the pathway is active here.
Only part of this genome's gene assignments is listed here.

## Further reactions
- Mandelonitrile <=> Prunasin. Prunasin + H2O <=> Mandelonitrile + D-Glucose (R02558, EC 3.2.1.21). Catalysed by beta-glucosidase: P3F56_00990.
- Prunasin <=> Amygdalin. Prunasin + D-Glucose <=> Amygdalin + H2O (R02985, EC 3.2.1.21). Catalysed by beta-glucosidase: P3F56_00990.
- Quercetin <=> Isoquercitrin. Isoquercitrin + H2O <=> Quercetin + beta-D-Glucose (R13065, EC 3.2.1.21). Catalysed by beta-glucosidase: P3F56_00990.
- GDP <=> GTP. GTP + Pyruvate <=> GDP + Phosphoenolpyruvate (R00430, EC 2.7.1.40). Catalysed by pyruvate kinase: pyk.
- Xanthosine 5'-phosphate <=> Xanthosine. Xanthosine 5'-phosphate + H2O <=> Xanthosine + Orthophosphate (R02719, EC 3.1.3.5). Catalysed by 5'/3'-nucleotidase: surE.
- dGTP <=> dGMP. dGTP + H2O <=> dGMP + Diphosphate (R01855, EC 3.6.1.-). Catalysed by XTP/dITP diphosphohydrolase: rdgB (P3F56_08800).
- Deoxyguanosine <=> dGMP. dGMP + H2O <=> Deoxyguanosine + Orthophosphate (R01968, EC 3.1.3.5). Catalysed by 5'/3'-nucleotidase: surE.
- Tetrahydrofolate <=> 10-Formyltetrahydrofolate. L-Methionyl-tRNA + 10-Formyltetrahydrofolate <=> Tetrahydrofolate + N-Formylmethionyl-tRNA (R03940, EC 2.1.2.9). Catalysed by methionyl-tRNA formyltransferase: fmt (P3F56_08615).
- Tetrahydrofolate <=> 5,10-Methenyltetrahydrofolate. 5'-Phosphoribosylglycinamide + 5,10-Methenyltetrahydrofolate + H2O <=> 5'-Phosphoribosyl-N-formylglycinamide + Tetrahydrofolate (R04326, EC 2.1.2.2). Catalysed by phosphoribosylglycinamide formyltransferase 1: purN.
- Sulfate <=> Adenylyl sulfate. ADP + Sulfate <=> Orthophosphate + Adenylyl sulfate (R00530, EC 2.7.7.5). Catalysed by sulfate adenylyltransferase (ADP) / ATP adenylyltransferase: P3F56_05755.
- Adenylyl sulfate <=> P1,P4-Bis(5'-adenosyl)tetraphosphate. Adenylyl sulfate + ATP <=> Sulfate + P1,P4-Bis(5'-adenosyl)tetraphosphate (R01618, EC 2.7.7.53). Catalysed by sulfate adenylyltransferase (ADP) / ATP adenylyltransferase: P3F56_05755.
- Adenosine <=> Adenine. Adenosine + Orthophosphate <=> Adenine + alpha-D-Ribose 1-phosphate (R01561, EC 2.4.2.1). Catalysed by purine-nucleoside/S-methyl-5'-thioadenosine phosphorylase / adenosine deaminase: pgeF.
- P1,P4-Bis(5'-adenosyl)tetraphosphate <=> ADP. ADP + ATP <=> Orthophosphate + P1,P4-Bis(5'-adenosyl)tetraphosphate (R00126, EC 2.7.7.53). Catalysed by sulfate adenylyltransferase (ADP) / ATP adenylyltransferase: P3F56_05755.
- dATP <=> dADP. dATP + Pyruvate <=> dADP + Phosphoenolpyruvate (R01138, EC 2.7.1.40). Catalysed by pyruvate kinase: pyk.
- dAMP <=> Deoxyadenosine. dAMP + H2O <=> Deoxyadenosine + Orthophosphate (R02088, EC 3.1.3.5). Catalysed by 5'/3'-nucleotidase: surE.
- Cob(I)yrinate a,c diamide <=> Adenosyl cobyrinate a,c diamide. Cob(I)yrinate a,c diamide + ATP <=> Adenosyl cobyrinate a,c diamide + Triphosphate (R05220, EC 2.5.1.17). Catalysed by cob(I)alamin adenosyltransferase: cobO.
- Dimethylallyl diphosphate <=> tRNA containing 6-isopentenyladenosine. Dimethylallyl diphosphate + tRNA adenine <=> Diphosphate + tRNA containing 6-isopentenyladenosine (R01122, EC 2.5.1.75). Catalysed by tRNA dimethylallyltransferase: miaA (P3F56_09020).
- D-Fructose 1-phosphate <=> Glycerone phosphate. D-Fructose 1-phosphate <=> Glycerone phosphate + D-Glyceraldehyde (R02568, EC 4.1.2.13). Catalysed by fructose-bisphosphate aldolase, class II: fba.
- beta-D-Glucose <=> beta-D-Glucose 6-phosphate. ATP + beta-D-Glucose <=> ADP + beta-D-Glucose 6-phosphate (R01600, EC 2.7.1.2). Catalysed by glucokinase: P3F56_09775; glucokinase: P3F56_08470.
- CTP <=> CMP. CTP + H2O <=> CMP + Diphosphate (R00515, EC 3.6.1.-). Catalysed by nucleoside triphosphate pyrophosphatase: P3F56_09640.
- CMP <=> Cytidine. CMP + H2O <=> Cytidine + Orthophosphate (R00511, EC 3.1.3.5). Catalysed by 5'/3'-nucleotidase: surE.
- Uracil <=> Cytosine. Cytosine + H2O <=> Uracil + Ammonia (R00974, EC 3.5.4.1). Catalysed by cytosine/creatinine deaminase: P3F56_02350.
- CDP <=> CMP. ATP + CMP <=> ADP + CDP (R00512, EC 2.7.4.25). Catalysed by pantoate ligase / CMP/dCMP kinase: P3F56_07575.
- dUDP <=> dUMP. ATP + dUMP <=> ADP + dUDP (R02098, EC 2.7.4.9). Catalysed by dTMP kinase: tmk.
- dUMP <=> dCMP. dCMP + H2O <=> dUMP + Ammonia (R01663, EC 3.5.4.12). Catalysed by dCMP deaminase: P3F56_09770.
- L-Serine <=> 5,10-Methylenetetrahydromethanopterin. L-Serine + 5,6,7,8-Tetrahydromethanopterin <=> 5,10-Methylenetetrahydromethanopterin + Glycine + H2O (R09099, EC 2.1.2.1). Catalysed by glycine hydroxymethyltransferase: glyA.
- Uroporphyrinogen I <=> Coproporphyrinogen I. Uroporphyrinogen I <=> Coproporphyrinogen I + 4 CO2 (R04972, EC 4.1.1.37). Catalysed by uroporphyrinogen decarboxylase: hemE.
- Protoporphyrin <=> Magnesium protoporphyrin. ATP + Protoporphyrin + Magnesium cation + H2O <=> ADP + Orthophosphate + Magnesium protoporphyrin + 2 H+ (R03877, EC 6.6.1.1). Catalysed by magnesium chelatase subunit H: P3F56_02220; magnesium chelatase subunit D: bchD (P3F56_03545); magnesium chelatase subunit I: bchI (P3F56_01060).
- Magnesium protoporphyrin <=> Magnesium protoporphyrin monomethyl ester. S-Adenosyl-L-methionine + Magnesium protoporphyrin <=> S-Adenosyl-L-homocysteine + Magnesium protoporphyrin monomethyl ester (R04237, EC 2.1.1.11). Catalysed by magnesium-protoporphyrin O-methyltransferase: bchM (P3F56_07120).
- Links NADPH + Magnesium protoporphyrin monomethyl ester and NADP+ + Divinylprotochlorophyllide. Magnesium protoporphyrin monomethyl ester + 3 NADPH + 3 H+ + 3 Oxygen <=> Divinylprotochlorophyllide + 3 NADP+ + 5 H2O (R10068, EC 1.14.13.81). Catalysed by magnesium-protoporphyrin IX monomethyl ester (oxidative) cyclase: acsF (P3F56_01005).
- Chlorophyllide <=> Chlorophyll a. Chlorophyllide + Phytyl diphosphate <=> Chlorophyll a + Diphosphate (R06284, EC 2.5.1.62). Catalysed by chlorophyll/bacteriochlorophyll a synthase: chlG (P3F56_06870).
- Protochlorophyllide <=> Chlorophyllide. Chlorophyllide + Oxidized ferredoxin + 2 ADP + 2 Orthophosphate <=> Protochlorophyllide + Reduced ferredoxin + 2 ATP + 2 H2O (R06282, EC 1.3.7.7). Catalysed by light-independent protochlorophyllide reductase subunit L: bchL (P3F56_02615); light-independent protochlorophyllide reductase subunit B: bchB (P3F56_03830).
- Hydroxyproline <=> L-1-Pyrroline-3-hydroxy-5-carboxylate. Hydroxyproline + NAD+ <=> L-1-Pyrroline-3-hydroxy-5-carboxylate + NADH + H+ (R03291, EC 1.5.1.2). Catalysed by pyrroline-5-carboxylate reductase: proC.
- Hydroxyproline <=> L-1-Pyrroline-3-hydroxy-5-carboxylate. Hydroxyproline + NADP+ <=> L-1-Pyrroline-3-hydroxy-5-carboxylate + NADPH + H+ (R03293, EC 1.5.1.2). Catalysed by pyrroline-5-carboxylate reductase: proC.
- alpha-D-Ribose 1-phosphate <=> D-Ribose 5-phosphate (R01057, EC 5.4.2.2). Catalysed by phosphoglucomutase: P3F56_00010.
- UMP <=> UTP. UTP + H2O <=> UMP + Diphosphate (R00662, EC 3.6.1.-). Catalysed by nucleoside triphosphate pyrophosphatase: P3F56_09640.
- UMP <=> Uridine. UMP + H2O <=> Uridine + Orthophosphate (R00963, EC 3.1.3.5). Catalysed by 5'/3'-nucleotidase: surE.
- UMP <=> Uracil. UMP + Diphosphate <=> Uracil + 5-Phospho-alpha-D-ribose 1-diphosphate (R00966, EC 2.4.2.9). Catalysed by uracil phosphoribosyltransferase: upp (P3F56_08345); pyrimidine operon attenuation protein / uracil phosphoribosyltransferase: pyrR (P3F56_07000).
- Thiamin diphosphate <=> Thiamin monophosphate. Thiamin diphosphate + H2O <=> Thiamin monophosphate + Orthophosphate (R00615, EC 3.6.1.-). Catalysed by ribosome biogenesis GTPase / thiamine phosphate phosphatase: rsgA.
- meso-2,6-Diaminoheptanedioate <=> UDP-N-acetylmuramoyl-L-alanyl-gamma-D-glutamyl-meso-2,6-diaminopimelate. ATP + UDP-N-acetylmuramoyl-L-alanyl-D-glutamate + meso-2,6-Diaminoheptanedioate <=> ADP + Orthophosphate + UDP-N-acetylmuramoyl-L-alanyl-gamma-D-glutamyl-meso-2,6-diaminopimelate (R02788, EC 6.3.2.13). Catalysed by UDP-N-acetylmuramoyl-L-alanyl-D-glutamate--2,6-diaminopimelate ligase: P3F56_01590.
- UDP-N-acetylmuramoyl-L-alanyl-gamma-D-glutamyl-meso-2,6-diaminopimelate <=> UDP-N-acetylmuramoyl-L-alanyl-D-glutamyl-6-carboxy-L-lysyl-D-alanyl-D-alanine. ATP + UDP-N-acetylmuramoyl-L-alanyl-gamma-D-glutamyl-meso-2,6-diaminopimelate + D-Alanyl-D-alanine <=> ADP + Orthophosphate + UDP-N-acetylmuramoyl-L-alanyl-D-glutamyl-6-carboxy-L-lysyl-D-alanyl-D-alanine (R04617, EC 6.3.2.10). Catalysed by UDP-N-acetylmuramoyl-tripeptide--D-alanyl-D-alanine ligase: murF (P3F56_01155).
- UDP-N-acetylmuramoyl-L-alanyl-D-glutamyl-6-carboxy-L-lysyl-D-alanyl-D-alanine <=> Undecaprenyl-diphospho-N-acetylmuramoyl-L-alanyl-D-glutamyl-meso-2,6-diaminopimeloyl-D-alanyl-D-alanine. UDP-N-acetylmuramoyl-L-alanyl-D-glutamyl-6-carboxy-L-lysyl-D-alanyl-D-alanine + di-trans,poly-cis-Undecaprenyl phosphate <=> UMP + Undecaprenyl-diphospho-N-acetylmuramoyl-L-alanyl-D-glutamyl-meso-2,6-diaminopimeloyl-D-alanyl-D-alanine (R05630, EC 2.7.8.13). Catalysed by phospho-N-acetylmuramoyl-pentapeptide-transferase: mraY (P3F56_02605).
- Undecaprenyl-diphospho-N-acetylmuramoyl-L-alanyl-D-glutamyl-meso-2,6-diaminopimeloyl-D-alanyl-D-alanine <=> Undecaprenyl-diphospho-N-acetylmuramoyl-(N-acetylglucosamine)-L-alanyl-D-glutamyl-meso-2,6-diaminopimeloyl-D-alanyl-D-alanine. Undecaprenyl-diphospho-N-acetylmuramoyl-L-alanyl-D-glutamyl-meso-2,6-diaminopimeloyl-D-alanyl-D-alanine + UDP-N-acetyl-alpha-D-glucosamine <=> Undecaprenyl-diphospho-N-acetylmuramoyl-(N-acetylglucosamine)-L-alanyl-D-glutamyl-meso-2,6-diaminopimeloyl-D-alanyl-D-alanine + UDP (R05032, EC 2.4.1.227). Catalysed by UDP-N-acetylglucosamine--N-acetylmuramyl-(pentapeptide) pyrophosphoryl-undecaprenol N-acetylglucosamine transferase: murG (P3F56_07695).
- Sucrose <=> D-Glucose + D-Fructose. Sucrose + H2O <=> D-Fructose + D-Glucose (R00801, EC 3.2.1.20). Catalysed by alpha-glucosidase: P3F56_00625.
- Cellobiose <=> D-Glucose. Cellobiose + H2O <=> 2 D-Glucose (R00306, EC 3.2.1.21). Catalysed by beta-glucosidase: P3F56_00990.
- Cellodextrin <=> Cellobiose. Cellodextrin + (n-2) H2O <=> (n-2) D-Glucose + Cellobiose (R02887, EC 3.2.1.21). Catalysed by beta-glucosidase: P3F56_00990.
- beta-D-Glucoside <=> D-Glucose. beta-D-Glucoside + H2O <=> D-Glucose + ROH (R03527, EC 3.2.1.21). Catalysed by beta-glucosidase: P3F56_00990.
- Nicotinate D-ribonucleotide <=> Nicotinate D-ribonucleoside. Nicotinate D-ribonucleotide + H2O <=> Nicotinate D-ribonucleoside + Orthophosphate (R03346, EC 3.1.3.5). Catalysed by 5'/3'-nucleotidase: surE.
- NAD+ <=> NADP+. NADPH + NAD+ + H+ <=> NADP+ + NADH + H+ (R13176, EC 7.1.1.1). Catalysed by proton-translocating NAD(P)+ transhydrogenase subunit beta: P3F56_01435.
- dGDP <=> dGTP. dGTP + Pyruvate <=> dGDP + Phosphoenolpyruvate (R01858, EC 2.7.1.40). Catalysed by pyruvate kinase: pyk.
- dGDP <=> dGMP. ATP + dGMP <=> ADP + dGDP (R02090, EC 2.7.4.8). Catalysed by guanylate kinase: gmk.
- dCDP <=> dCMP. ATP + dCMP <=> ADP + dCDP (R01665, EC 2.7.4.25). Catalysed by pantoate ligase / CMP/dCMP kinase: P3F56_07575.
- L-Alanine <=> Pyruvate. L-Alanine + NAD+ + H2O <=> Pyruvate + Ammonia + NADH + H+ (R00396, EC 1.4.1.1). Catalysed by alanine dehydrogenase: ald (P3F56_01630).
- L-Alanine <=> D-Alanine (R00401, EC 5.1.1.1). Catalysed by alanine racemase: alr (P3F56_05410).
- Indole <=> L-Tryptophan. L-Serine + Indole <=> L-Tryptophan + H2O (R00674, EC 4.2.1.20). Catalysed by tryptophan synthase alpha chain: trpA; tryptophan synthase beta chain: trpB.
- Pyridoxal phosphate <=> Pyridoxamine phosphate. Pyridoxamine phosphate + H2O + Oxygen <=> Pyridoxal phosphate + Ammonia + Hydrogen peroxide (R00277, EC 1.4.3.5). Catalysed by pyridoxamine 5'-phosphate oxidase: pdxH.
- D-Gluconic acid <=> 6-Phospho-D-gluconate. ATP + D-Gluconic acid <=> ADP + 6-Phospho-D-gluconate (R01737, EC 2.7.1.12). Catalysed by gluconokinase: P3F56_09150.
- O-Phospho-L-serine <=> L-Cysteine. O-Phospho-L-serine + Hydrogen sulfide <=> L-Cysteine + Orthophosphate (R07274, EC 2.5.1.47). Catalysed by cysteine synthase: P3F56_07020.
- dTTP <=> dTMP. dTTP + H2O <=> dTMP + Diphosphate (R11323, EC 3.6.1.-). Catalysed by nucleoside triphosphate pyrophosphatase: P3F56_09640.
- Thymidine <=> dTMP. dTMP + H2O <=> Thymidine + Orthophosphate (R01569, EC 3.1.3.5). Catalysed by 5'/3'-nucleotidase: surE.
- 7,8-Diaminononanoate <=> 8-Amino-7-(carboxyamino)nonanoate. 7,8-Diaminononanoate + CO2 <=> 8-Amino-7-(carboxyamino)nonanoate (R12933, EC 6.3.3.3). Catalysed by dethiobiotin synthetase: bioD.
- HCO3- <=> CO2. HCO3- + H+ <=> CO2 + H2O (R10092, EC 4.2.1.1). Catalysed by carbonic anhydrase: P3F56_00895.
- Maltose <=> D-Glucose. Maltose + H2O <=> 2 D-Glucose (R00028, EC 3.2.1.20). Catalysed by alpha-glucosidase: P3F56_00625.
- Maltose <=> D-Glucose. Amylose + n D-Glucose <=> n Maltose (R05196, EC 2.4.1.25). Catalysed by 4-alpha-glucanotransferase: malQ.
- 4a-Hydroxytetrahydrobiopterin <=> Dihydrobiopterin. 4a-Hydroxytetrahydrobiopterin <=> Dihydrobiopterin + H2O (R04734, EC 4.2.1.96). Catalysed by 4a-hydroxytetrahydrobiopterin dehydratase: P3F56_05040.
- Naringenin <=> Naringenin 7-O-beta-D-glucoside. Naringenin 7-O-beta-D-glucoside + H2O <=> Naringenin + beta-D-Glucose (R13081, EC 3.2.1.21). Catalysed by beta-glucosidase: P3F56_00990.
- (S)-4-Hydroxymandelonitrile <=> Dhurrin. Dhurrin + H2O <=> (S)-4-Hydroxymandelonitrile + beta-D-Glucose (R10035, EC 3.2.1.21). Catalysed by beta-glucosidase: P3F56_00990.
- N-Acylsphingosine <=> Glucosylceramide. Glucosylceramide + H2O <=> D-Glucose + N-Acylsphingosine (R01498, EC 3.2.1.45). Catalysed by non-lysosomal glucosylceramidase: P3F56_00880.
- S-(Hydroxymethyl)glutathione <=> S-Formylglutathione. S-(Hydroxymethyl)glutathione + NAD+ <=> S-Formylglutathione + NADH + H+ (R06983, EC 1.1.1.284). Catalysed by S-(hydroxymethyl)glutathione dehydrogenase / alcohol dehydrogenase: P3F56_00985.
- S-Formylglutathione <=> Formate. S-Formylglutathione + H2O <=> Formate + Glutathione (R00527, EC 3.1.2.12). Catalysed by S-formylglutathione hydrolase: fghA (P3F56_00190).
- 3,4-Dihydroxymandelaldehyde <=> 3,4-Dihydroxyphenylethyleneglycol. 3,4-Dihydroxyphenylethyleneglycol + NAD+ <=> 3,4-Dihydroxymandelaldehyde + NADH + H+ (R04880, EC 1.1.1.1). Catalysed by S-(hydroxymethyl)glutathione dehydrogenase / alcohol dehydrogenase: P3F56_00985.
- Creatinine <=> N-Methylhydantoin. Creatinine + H2O <=> N-Methylhydantoin + Ammonia (R02922, EC 3.5.4.21). Catalysed by cytosine/creatinine deaminase: P3F56_02350.
- 3'-Phosphoadenylyl sulfate <=> Adenylyl sulfate. 3'-Phosphoadenylyl sulfate + H2O <=> Adenylyl sulfate + Orthophosphate (R00508, EC 3.1.3.7). Catalysed by 3'(2'), 5'-bisphosphate nucleotidase: P3F56_02095.
- sn-Glycerol 3-phosphate <=> Glycerol. ATP + Glycerol <=> ADP + sn-Glycerol 3-phosphate (R00847, EC 2.7.1.30). Catalysed by glycerol kinase: glpK (P3F56_01355).
- sn-Glycerol 3-phosphate <=> Glycerone phosphate. sn-Glycerol 3-phosphate + FAD <=> Glycerone phosphate + FADH2 (R00848, EC 1.1.5.3). Catalysed by glycerol-3-phosphate dehydrogenase: glpD (P3F56_00940).
- sn-Glycerol 3-phosphate <=> 1-Acyl-sn-glycerol 3-phosphate. Acyl phosphate + sn-Glycerol 3-phosphate <=> 1-Acyl-sn-glycerol 3-phosphate + Orthophosphate (R12241, EC 2.3.1.275). Catalysed by acyl phosphate:glycerol-3-phosphate acyltransferase: plsY (P3F56_09290).
- 1,2-Diacyl-sn-glycerol <=> 3-D-Glucosyl-1,2-diacylglycerol. UDP-glucose + 1,2-Diacyl-sn-glycerol <=> UDP + 3-D-Glucosyl-1,2-diacylglycerol (R02689, EC 2.4.1.336). Catalysed by 1,2-diacylglycerol 3-beta-glucosyltransferase: P3F56_03135.
- N-Acetyl-D-glucosamine 6-phosphate <=> D-Glucosamine 6-phosphate. N-Acetyl-D-glucosamine 6-phosphate + H2O <=> D-Glucosamine 6-phosphate + Acetate (R02059, EC 3.5.1.25). Catalysed by N-acetylglucosamine-6-phosphate deacetylase: nagA (P3F56_04850).
- N-Acetyl-D-glucosamine 6-phosphate <=> N-Acetylmuramic acid 6-phosphate. (R)-Lactate + N-Acetyl-D-glucosamine 6-phosphate <=> N-Acetylmuramic acid 6-phosphate + H2O (R08555, EC 4.2.1.126). Catalysed by N-acetylmuramic acid 6-phosphate etherase: murQ (P3F56_07915).
- CDP-diacylglycerol <=> Phosphatidylglycerophosphate. CDP-diacylglycerol + sn-Glycerol 3-phosphate <=> CMP + Phosphatidylglycerophosphate (R01801, EC 2.7.8.5). Catalysed by CDP-diacylglycerol---glycerol-3-phosphate 3-phosphatidyltransferase: pgsA (P3F56_09695).
- Phosphatidylglycerophosphate <=> Phosphatidylglycerol. Phosphatidylglycerophosphate + H2O <=> Phosphatidylglycerol + Orthophosphate (R02029, EC 3.1.3.27). Catalysed by phosphatidylglycerophosphatase: P3F56_00375.
- D-Glucose 6-phosphate <=> D-Glucose. ATP + D-Glucose <=> ADP + D-Glucose 6-phosphate (R00299, EC 2.7.1.2). Catalysed by glucokinase: P3F56_09775; glucokinase: P3F56_08470.
- D-Glucose 6-phosphate <=> D-Fructose 6-phosphate (R00771, EC 5.3.1.9). Catalysed by glucose-6-phosphate isomerase: P3F56_04905.
- Glutathione disulfide <=> Glutathione. 2 Glutathione + NADP+ <=> Glutathione disulfide + NADPH + H+ (R00115, EC 1.8.1.7). Catalysed by glutathione reductase (NADPH): gorA (P3F56_04750).
- ITP <=> IMP. ITP + H2O <=> IMP + Diphosphate (R00720, EC 3.6.1.66). Catalysed by XTP/dITP diphosphohydrolase: rdgB.
- ITP <=> IDP. ATP + IDP <=> ADP + ITP (R00722, EC 2.7.4.6). Catalysed by nucleoside-diphosphate kinase: ndk.
- Ethanol <=> Acetaldehyde. Ethanol + NAD+ <=> Acetaldehyde + NADH + H+ (R00754, EC 1.1.1.1). Catalysed by S-(hydroxymethyl)glutathione dehydrogenase / alcohol dehydrogenase: P3F56_00985.
- Dolichyl phosphate D-mannose <=> GDP-mannose + Dolichyl phosphate. GDP-mannose + Dolichyl phosphate <=> GDP + Dolichyl phosphate D-mannose (R01009, EC 2.4.1.83). Catalysed by dolichol-phosphate mannosyltransferase: P3F56_00700.
- Acyl-[acyl-carrier protein] <=> trans-2,3-Dehydroacyl-[acyl-carrier protein]. Acyl-[acyl-carrier protein] + NADP+ <=> trans-2,3-Dehydroacyl-[acyl-carrier protein] + NADPH + H+ (R01404, EC 1.3.1.10). Catalysed by enoyl-[acyl-carrier protein] reductase I: fabI.
- 5-Methylcytosine <=> Thymine. 5-Methylcytosine + H2O <=> Thymine + Ammonia (R01411, EC 3.5.4.1). Catalysed by cytosine/creatinine deaminase: P3F56_02350.
- Cob(I)alamin <=> Cobamide coenzyme. ATP + Cob(I)alamin <=> Triphosphate + Cobamide coenzyme (R01492, EC 2.5.1.17). Catalysed by cob(I)alamin adenosyltransferase: cobO.
- Deoxycytidine <=> dCMP. dCMP + H2O <=> Deoxycytidine + Orthophosphate (R01664, EC 3.1.3.5). Catalysed by 5'/3'-nucleotidase: surE.
- Pyridoxal <=> Pyridoxamine. Pyridoxamine + H2O + Oxygen <=> Pyridoxal + Ammonia + Hydrogen peroxide (R01710, EC 1.4.3.5). Catalysed by pyridoxamine 5'-phosphate oxidase: pdxH.
- Pyridoxal <=> Pyridoxine. Pyridoxine + Oxygen <=> Pyridoxal + Hydrogen peroxide (R01711, EC 1.4.3.5). Catalysed by pyridoxamine 5'-phosphate oxidase: pdxH.
- (R)-S-Lactoylglutathione <=> (R)-Lactate. (R)-S-Lactoylglutathione + H2O <=> Glutathione + (R)-Lactate (R01736, EC 3.1.2.6). Catalysed by hydroxyacylglutathione hydrolase: gloB (P3F56_10020).
- Nicotinamide-beta-riboside <=> Nicotinamide D-ribonucleotide. Nicotinamide D-ribonucleotide + H2O <=> Nicotinamide-beta-riboside + Orthophosphate (R02323, EC 3.1.3.5). Catalysed by 5'/3'-nucleotidase: surE.
- Deoxyuridine <=> dUMP. dUMP + H2O <=> Deoxyuridine + Orthophosphate (R02102, EC 3.1.3.5). Catalysed by 5'/3'-nucleotidase: surE.
- (R)-S-Lactoylglutathione <=> Methylglyoxal. (R)-S-Lactoylglutathione <=> Glutathione + Methylglyoxal (R02530, EC 4.4.1.5). Catalysed by lactoylglutathione lyase: gloA (P3F56_07830).
- beta-D-Fructose 6-phosphate <=> alpha-D-Glucose 6-phosphate. alpha-D-Glucose 6-phosphate <=> beta-D-Fructose 6-phosphate (R02740, EC 5.3.1.9). Catalysed by glucose-6-phosphate isomerase: P3F56_04905.
- 2-Deoxy-D-ribose 5-phosphate <=> D-Glyceraldehyde 3-phosphate. 2-Deoxy-D-ribose 5-phosphate <=> D-Glyceraldehyde 3-phosphate + Acetaldehyde (R01066, EC 4.1.2.4). Catalysed by deoxyribose-phosphate aldolase: deoC (P3F56_02205).
- 3-Oxoacyl-[acyl-carrier protein] <=> (3R)-3-Hydroxyacyl-[acyl-carrier protein]. (3R)-3-Hydroxyacyl-[acyl-carrier protein] + NADP+ <=> 3-Oxoacyl-[acyl-carrier protein] + NADPH + H+ (R02767, EC 1.1.1.100). Catalysed by 3-oxoacyl-[acyl-carrier protein] reductase: fabG.
- (3R)-3-Hydroxyacyl-[acyl-carrier protein] <=> trans-2,3-Dehydroacyl-[acyl-carrier protein]. (3R)-3-Hydroxyacyl-[acyl-carrier protein] <=> trans-2,3-Dehydroacyl-[acyl-carrier protein] + H2O (R10208, EC 4.2.1.59). Catalysed by 3-hydroxyacyl-[acyl-carrier-protein] dehydratase: fabZ.
- UDP-N-acetylmuramoyl-L-alanine <=> UDP-N-acetylmuramoyl-L-alanyl-D-glutamate. ATP + UDP-N-acetylmuramoyl-L-alanine + D-Glutamate <=> ADP + Orthophosphate + UDP-N-acetylmuramoyl-L-alanyl-D-glutamate (R02783, EC 6.3.2.9). Catalysed by UDP-N-acetylmuramoylalanine--D-glutamate ligase: murD (P3F56_08990).
- UDP-N-acetylmuramoyl-L-alanyl-gamma-D-glutamyl-L-lysine <=> UDPMurNAc(oyl-L-Ala-D-gamma-Glu-L-Lys-D-Ala-D-Ala). ATP + UDP-N-acetylmuramoyl-L-alanyl-gamma-D-glutamyl-L-lysine + D-Alanyl-D-alanine <=> ADP + Orthophosphate + UDPMurNAc(oyl-L-Ala-D-gamma-Glu-L-Lys-D-Ala-D-Ala) (R04573, EC 6.3.2.10). Catalysed by UDP-N-acetylmuramoyl-tripeptide--D-alanyl-D-alanine ligase: murF.
- UDPMurNAc(oyl-L-Ala-D-gamma-Glu-L-Lys-D-Ala-D-Ala) <=> MurAc(oyl-L-Ala-D-gamma-Glu-L-Lys-D-Ala-D-Ala)-diphospho-undecaprenol. UDPMurNAc(oyl-L-Ala-D-gamma-Glu-L-Lys-D-Ala-D-Ala) + di-trans,poly-cis-Undecaprenyl phosphate <=> UMP + MurAc(oyl-L-Ala-D-gamma-Glu-L-Lys-D-Ala-D-Ala)-diphospho-undecaprenol (R05629, EC 2.7.8.13). Catalysed by phospho-N-acetylmuramoyl-pentapeptide-transferase: mraY.
- MurAc(oyl-L-Ala-D-gamma-Glu-L-Lys-D-Ala-D-Ala)-diphospho-undecaprenol <=> Undecaprenyl-diphospho-N-acetylmuramoyl-(N-acetylglucosamine)-L-alanyl-gamma-D-glutamyl-L-lysyl-D-alanyl-D-alanine. MurAc(oyl-L-Ala-D-gamma-Glu-L-Lys-D-Ala-D-Ala)-diphospho-undecaprenol + UDP-N-acetyl-alpha-D-glucosamine <=> Undecaprenyl-diphospho-N-acetylmuramoyl-(N-acetylglucosamine)-L-alanyl-gamma-D-glutamyl-L-lysyl-D-alanyl-D-alanine + UDP (R05662, EC 2.4.1.227). Catalysed by UDP-N-acetylglucosamine--N-acetylmuramyl-(pentapeptide) pyrophosphoryl-undecaprenol N-acetylglucosamine transferase: murG.
- Undecaprenyl-diphospho-N-acetylmuramoyl-(N-acetylglucosamine)-L-alanyl-gamma-D-glutamyl-L-lysyl-D-alanyl-D-alanine <=> Undecaprenyl-diphospho-N-acetylmuramoyl-(N-acetylglucosamine)-L-alanyl-D-isoglutaminyl-L-lysyl-D-alanyl-D-alanine. ATP + Undecaprenyl-diphospho-N-acetylmuramoyl-(N-acetylglucosamine)-L-alanyl-gamma-D-glutamyl-L-lysyl-D-alanyl-D-alanine + Ammonia <=> ADP + Orthophosphate + Undecaprenyl-diphospho-N-acetylmuramoyl-(N-acetylglucosamine)-L-alanyl-D-isoglutaminyl-L-lysyl-D-alanyl-D-alanine (R05030, EC 6.3.5.13). Catalysed by lipid II isoglutaminyl synthase (glutamine-hydrolysing): P3F56_06370; lipid II isoglutaminyl synthase (glutamine-hydrolysing): P3F56_07600.
- XTP <=> Xanthosine 5'-phosphate. XTP + H2O <=> Xanthosine 5'-phosphate + Diphosphate (R02720, EC 3.6.1.66). Catalysed by XTP/dITP diphosphohydrolase: rdgB.
- UDP-N-acetylmuramoyl-L-alanine <=> UDP-N-acetylmuramate. ATP + UDP-N-acetylmuramate + L-Alanine <=> ADP + Orthophosphate + UDP-N-acetylmuramoyl-L-alanine (R03193, EC 6.3.2.8). Catalysed by UDP-N-acetylmuramate--alanine ligase: murC (P3F56_08540).
- 3'-AMP <=> Adenosine. 3'-AMP + H2O <=> Adenosine + Orthophosphate (R01562, EC 3.1.3.6). Catalysed by 5'/3'-nucleotidase: surE.
- 3'-UMP <=> Uridine. 3'-UMP + H2O <=> Uridine + Orthophosphate (R01877, EC 3.1.3.6). Catalysed by 5'/3'-nucleotidase: surE.
- Carbamate <=> Carbamoyl phosphate. ATP + Carbamate <=> ADP + Carbamoyl phosphate (R01395, EC 6.3.5.5). Catalysed by carbamoyl-phosphate synthase large subunit: carB; carbamoyl-phosphate synthase small subunit: carA.
- Hydrogen selenide <=> Selenophosphoric acid. ATP + Hydrogen selenide + H2O <=> AMP + Selenophosphoric acid + Orthophosphate (R03595, EC 2.7.9.3). Catalysed by selenide, water dikinase: selD (P3F56_04640).
- Glutaminyl-tRNA <=> L-Glutamyl-tRNA(Gln). Glutaminyl-tRNA + L-Glutamate + Orthophosphate + ADP <=> L-Glutamyl-tRNA(Gln) + L-Glutamine + ATP + H2O (R03905, EC 6.3.5.7). Catalysed by aspartyl-tRNA(Asn)/glutamyl-tRNA(Gln) amidotransferase subunit A: gatA (P3F56_01480); aspartyl-tRNA(Asn)/glutamyl-tRNA(Gln) amidotransferase subunit B: gatB (P3F56_01825); aspartyl-tRNA(Asn)/glutamyl-tRNA(Gln) amidotransferase subunit C: gatC (P3F56_07950).
- 3'-CMP <=> Cytidine. 3'-CMP + H2O <=> Cytidine + Orthophosphate (R02370, EC 3.1.3.6). Catalysed by 5'/3'-nucleotidase: surE.
- Selenohomocysteine <=> L-Selenomethionine. Selenohomocysteine + 5-Methyltetrahydropteroyltri-L-glutamate <=> L-Selenomethionine + Tetrahydropteroyltri-L-glutamate (R09365, EC 2.1.1.13). Catalysed by 5-methyltetrahydrofolate--homocysteine methyltransferase: metH.
- L-Selenomethionine <=> Selenomethionyl-tRNA(Met). ATP + L-Selenomethionine + tRNA(Met) <=> AMP + Diphosphate + Selenomethionyl-tRNA(Met) (R04773, EC 6.1.1.10). Catalysed by methionyl-tRNA synthetase: metG (P3F56_06340).
- Guanosine 3'-phosphate <=> Guanosine. Guanosine 3'-phosphate + H2O <=> Guanosine + Orthophosphate (R02148, EC 3.1.3.6). Catalysed by 5'/3'-nucleotidase: surE.
- trans-3-Chloroallyl aldehyde <=> trans-3-Chloro-2-propene-1-ol. trans-3-Chloro-2-propene-1-ol + NAD+ <=> trans-3-Chloroallyl aldehyde + NADH + H+ (R05233, EC 1.1.1.1). Catalysed by S-(hydroxymethyl)glutathione dehydrogenase / alcohol dehydrogenase: P3F56_00985.
- cis-3-Chloroallyl aldehyde <=> cis-3-Chloro-2-propene-1-ol. cis-3-Chloro-2-propene-1-ol + NAD+ <=> cis-3-Chloroallyl aldehyde + NADH + H+ (R05234, EC 1.1.1.1). Catalysed by S-(hydroxymethyl)glutathione dehydrogenase / alcohol dehydrogenase: P3F56_00985.
- Cobalt-precorrin 3 <=> Cobalt-precorrin 4. Cobalt-precorrin 3 + S-Adenosyl-L-methionine <=> Cobalt-precorrin 4 + S-Adenosyl-L-homocysteine (R05809, EC 2.1.1.131). Catalysed by cobalt-precorrin 5A hydrolase / cobalt-factor III methyltransferase / precorrin-3B C17-methyltransferase: cobJ.
- (R)-Lipoate <=> Lipoyl-AMP. ATP + (R)-Lipoate <=> Diphosphate + Lipoyl-AMP (R07770, EC 6.3.1.20). Catalysed by lipoate---protein ligase: P3F56_08580.
- Chlorophyll b <=> Chlorophyllide b. Chlorophyllide b + Phytyl diphosphate <=> Chlorophyll b + Diphosphate (R09067, EC 2.5.1.62). Catalysed by chlorophyll/bacteriochlorophyll a synthase: chlG.
- Linamarin <=> Acetone cyanohydrin. Linamarin + H2O <=> Acetone cyanohydrin + beta-D-Glucose (R10040, EC 3.2.1.21). Catalysed by beta-glucosidase: P3F56_00990.
- gamma-L-Glutamyl-L-2-aminobutyrate <=> Ophthalmate. ATP + gamma-L-Glutamyl-L-2-aminobutyrate + Glycine <=> ADP + Orthophosphate + Ophthalmate (R10994, EC 6.3.2.3). Catalysed by glutathione synthase: gshB.
- (R)-Lipoate <=> Enzyme N6-(lipoyl)lysine. ATP + (R)-Lipoate + [Lipoyl-carrier protein]-L-lysine <=> Protein N6-(lipoyl)lysine + AMP + Diphosphate (R11143, EC 6.3.1.20). Catalysed by lipoate---protein ligase: P3F56_08580.
- Acyl-[acyl-carrier protein] <=> Acyl phosphate. Acyl-[acyl-carrier protein] + Orthophosphate <=> Acyl phosphate + Acyl-carrier protein (R12240, EC 2.3.1.274). Catalysed by phosphate acyltransferase: plsX (P3F56_06480).
- (R)-Lipoate <=> Lipoylprotein. ATP + (R)-Lipoate + Glycine cleavage system H <=> Lipoylprotein + AMP + Diphosphate (R12433, EC 6.3.1.20). Catalysed by lipoate---protein ligase: P3F56_08580.
- Dihydrolipoate <=> Dihydrolipoyl-AMP. ATP + Dihydrolipoate <=> Dihydrolipoyl-AMP + Diphosphate (R12434). Catalysed by lipoate---protein ligase: P3F56_08580.
- Daidzin <=> Daidzein. Daidzin + H2O <=> Daidzein + beta-D-Glucose (R13051, EC 3.2.1.21). Catalysed by beta-glucosidase: P3F56_00990.
- Acyl-[acyl-carrier protein] + Malonyl-[acyl-carrier protein] <=> 3-Oxoacyl-[acyl-carrier protein] + CO2 + Acyl-carrier protein (R02768, EC 2.3.1.179). Catalysed by 3-oxoacyl-[acyl-carrier-protein] synthase II: fabF.

## Other genes on the map
- atpB (P3F56_02170): F-type H+-transporting ATPase subunit a [K02108]
- P3F56_02185: F0F1 ATP synthase subunit B [K02109]
- atpE (P3F56_02175): F-type H+-transporting ATPase subunit c [K02110]
- atpA (P3F56_02195): F-type H+/Na+-transporting ATPase subunit alpha [K02111; EC 7.1.2.2, 7.2.2.1]
- atpD (P3F56_00030): F-type H+/Na+-transporting ATPase subunit beta [K02112; EC 7.1.2.2, 7.2.2.1]
- atpH (P3F56_02190): F-type H+-transporting ATPase subunit delta [K02113]
- atpC (P3F56_00025): F-type H+-transporting ATPase subunit epsilon [K02114]
- petA (P3F56_00790): apocytochrome f [K02634]
- petD (P3F56_08035): cytochrome b6-f complex subunit 4 [K02637]
- petE (P3F56_02935): plastocyanin [K02638]
- petG (P3F56_09815): cytochrome b6-f complex subunit 5 [K02640]
- petL (P3F56_04985): cytochrome b6-f complex subunit 6 [K02642]
- petN (P3F56_00840): cytochrome b6-f complex subunit 8 [K03689]
- P3F56_06075: penicillin-binding protein 1A [K05366; EC 2.4.99.28, 3.4.16.4]
- mrdA (P3F56_01380): penicillin-binding protein 2 [K05515; EC 3.4.16.4]

## Modules complete in this genome
- Lysine biosynthesis, DAP aminotransferase pathway, aspartate => lysine (M00527)
- Valine/isoleucine biosynthesis, pyruvate => valine / 2-oxobutanoate => isoleucine (M00019)
- Cysteine biosynthesis, serine => cysteine (M00021)
- Tryptophan biosynthesis, chorismate => tryptophan (M00023)
- Ornithine biosynthesis, glutamate => ornithine (M00028)
- De novo purine biosynthesis, PRPP + glutamine => IMP (M00048)
- Adenine ribonucleotide biosynthesis, IMP => ADP,ATP (M00049)
- Pyrimidine ribonucleotide biosynthesis, UMP => UDP/UTP,CDP/CTP (M00052)
- Deoxyribonucleotide biosynthesis, ADP/GDP/CDP/UDP => dATP/dGTP/dCTP/dUTP (M00053)
- NAD(P)H:quinone oxidoreductase, chloroplasts and cyanobacteria (M00145)
- Citrate cycle, first carbon oxidation, oxaloacetate => 2-oxoglutarate (M00010)
- Glycolysis, core module involving three-carbon compounds (M00002)
- Pentose phosphate pathway, oxidative phase, glucose-6P => ribulose-5P (M00006)
- Proline biosynthesis, glutamate => proline (M00015)
- Threonine biosynthesis, aspartate => homoserine => threonine (M00018)
- Coenzyme A biosynthesis, pantothenate => CoA (M00120)
- Assimilatory sulfate reduction, sulfate => H2S (M00176)
- UDP-Glc biosynthesis, Glc => UDP-Glc (M00549)
- Glycine cleavage system (M00621)
- F-type ATPase, prokaryotes and chloroplasts (M00157)
- Leucine biosynthesis, 2-oxoisovalerate => 2-oxoisocaproate (M00432)
- Fatty acid biosynthesis, initiation (M00082)
- Fatty acid biosynthesis, elongation (M00083)
- Pyruvate oxidation, pyruvate => acetyl-CoA (M00307)
- Nitrogen fixation, nitrogen => ammonia (M00175)
- Glycogen biosynthesis, glucose-1P => glycogen/starch (M00854)
- Lipoic acid biosynthesis, plants and bacteria, octanoyl-ACP => dihydrolipoyl-E2/H (M00881)
- Pyrimidine deoxyribonucleotide biosynthesis, UDP => dTTP (M00938)
- UDP-GlcNAc biosynthesis, prokaryotes, Fru-6P => UDP-GlcNAc (M00909)
- UDP-MurNAc biosynthesis, Fru-6P => UDP-MurNAc (M00995)
- PreQ1 biosynthesis, GTP => 7-Aminomethyl-7-deazaguanine (M00988)
- UDP-GlcA/GalA biosynthesis, UDP-Glc => UDP-GlcA => UDP-GalA (M00999)
- Zeaxanthin biosynthesis, lycopene => beta-carotene => zeaxanthin (M01045)
- GDP-Man biosynthesis, Fru-6P => GDP-Man (M01000)

## Related pathways
- Glycolysis / Gluconeogenesis; Citrate cycle (TCA cycle); Pentose phosphate pathway; Pentose and glucuronate interconversions; Fructose and mannose metabolism; Galactose metabolism; Ascorbate and aldarate metabolism; Fatty acid biosynthesis; Fatty acid degradation; Steroid biosynthesis; Ubiquinone and other terpenoid-quinone biosynthesis; Oxidative phosphorylation; Photosynthesis; Arginine biosynthesis; Purine metabolism; Pyrimidine metabolism; Alanine, aspartate and glutamate metabolism; Glycine, serine and threonine metabolism; Monobactam biosynthesis; Cysteine and methionine metabolism; Valine, leucine and isoleucine degradation; Valine, leucine and isoleucine biosynthesis; Lysine biosynthesis; Lysine degradation; Arginine and proline metabolism; Carbapenem biosynthesis; Histidine metabolism; Tyrosine metabolism; Phenylalanine metabolism; Chlorocyclohexane and chlorobenzene degradation; Fluorobenzoate degradation; Tryptophan metabolism; Phenylalanine, tyrosine and tryptophan biosynthesis; Novobiocin biosynthesis; Phenazine biosynthesis; Taurine and hypotaurine metabolism; Selenocompound metabolism; Cyanoamino acid metabolism; D-Amino acid metabolism; Glutathione metabolism; Starch and sucrose metabolism; Other glycan degradation; Amino sugar and nucleotide sugar metabolism; Streptomycin biosynthesis; Lipopolysaccharide biosynthesis; O-Antigen nucleotide sugar biosynthesis; O-Antigen repeat unit biosynthesis; Exopolysaccharide biosynthesis; Peptidoglycan biosynthesis; Teichoic acid biosynthesis; Glycerolipid metabolism; Inositol phosphate metabolism; Glycerophospholipid metabolism; Sphingolipid metabolism; Pyruvate metabolism; Toluene degradation; Chloroalkane and chloroalkene degradation; Naphthalene degradation; Aminobenzoate degradation; Glyoxylate and dicarboxylate metabolism; Propanoate metabolism; Styrene degradation; Butanoate metabolism; C5-Branched dibasic acid metabolism; One carbon pool by folate; Methane metabolism; Carbon fixation by Calvin cycle; Other carbon fixation pathways; Thiamine metabolism; Riboflavin metabolism; Vitamin B6 metabolism; Nicotinate and nicotinamide metabolism; Pantothenate and CoA biosynthesis; Biotin metabolism; Lipoic acid metabolism; Folate biosynthesis; Porphyrin metabolism; Terpenoid backbone biosynthesis; Carotenoid biosynthesis; Sesquiterpenoid and triterpenoid biosynthesis; Nitrogen metabolism; Sulfur metabolism; Degradation of flavonoids; Biosynthesis of various plant secondary metabolites
